Porphyrin and chlorophyll metabolism in Mycobacterium leprae (strain TN)
Subsystem of Path2Models BMID000000142004, a genome-scale metabolic model of Mycobacterium leprae (strain TN). It holds 15 reactions and 12 genes.
The model assigns no subsystems; reactions are grouped by the KEGG pathway of their KEGG reaction, so a group may be only a fragment of its pathway. Arrows are two-way because the pipeline did not curate directions.

1. protoheme IX farnesyltransferase, EC 2.5.1.-
   H2O + heme b + Farnesyl diphosphate ⇌ diphosphate(3-) + ferroheme o  (intracellular)
   Genes: ML0584

2. R07412
   ferroheme o ⇌ heme a  (intracellular)
   Genes: ML0587

3. L-glutamate:tRNA(Glu) ligase (AMP-forming), EC 6.1.1.17, 6.1.1.24
   ATP + L-glutamate + tRNA(Glu) ⇌ diphosphate(3-) + AMP + L-glutamyl-tRNA(Glu)  (intracellular)
   Genes: ML1688

4. L-glutamate-semialdehyde: NADP+ oxidoreductase(L-glutamyl-tRNA(Glu)-forming), EC 1.2.1.70
   H(+) + NADPH + L-glutamyl-tRNA(Glu) ⇌ (S)-4-amino-5-oxopentanoic acid zwitterion + NADP(+) + tRNA(Glu)  (intracellular)
   Genes: ML2422

5. (S)-4-Amino-5-oxopentanoate 4,5-aminomutase, EC 5.4.3.8
   5-aminolevulinate ⇌ (S)-4-amino-5-oxopentanoic acid zwitterion  (intracellular)
   Genes: ML2414

6. protoheme ferro-lyase (protoporphyrin-forming), EC 4.99.1.1
   2 H(+) + heme b ⇌ Fe(2+) + Protoporphyrin  (intracellular)
   Genes: ML1805

7. protoporphyrinogen-IX:oxygen oxidoreductase, EC 1.3.3.4
   3 hydrogen peroxide + Protoporphyrin ⇌ protoporphyrinogen(2-) + 3 dioxygen  (intracellular)
   Genes: ML1044

8. protoporphyrinogen IX:menaquinone oxidoreductase, EC 1.3.5.3
   Protoporphyrin + 3 Menaquinol ⇌ protoporphyrinogen(2-) + 3 Menaquinone  (intracellular)
   Genes: ML1044

9. S-adenosyl-L-methionine:uroporphyrin-III C-methyltransferase, EC 2.1.1.107
   H(+) + 2 S-adenosyl-L-homocysteine + dihydrosirohydrochlorin ⇌ 2 S-adenosyl-L-methionine + uroporphyrinogen III(8-)  (intracellular)
   Genes: ML2420

10. Uroporphyrinogen-III carboxy-lyase, EC 4.1.1.37
   4 H(+) + uroporphyrinogen III(8-) ⇌ 4 CO(2) + coproporphyrinogen III(4-)  (intracellular)
   Genes: ML1043

11. Uroporphyrinogen I carboxy-lyase, EC 4.1.1.37
   4 H(+) + uroporphyrinogen I ⇌ 4 CO(2) + coproporphyrinogen I  (intracellular)
   Genes: ML1043

12. Hydroxymethylbilane hydro-lyase(cyclizing), EC 4.2.1.75
   H2O + uroporphyrinogen III(8-) ⇌ preuroporphyrinogen(8-)  (intracellular)
   Genes: ML2420

13. porphobilinogen:(4-[2-carboxyethyl]-3-[carboxymethyl]pyrrol-2-yl)methyltransferase (hydrolysing), EC 2.5.1.61, 4.2.1.24, 4.3.1.8
   H2O + 4 porphobilinogen(1-) ⇌ 4 NH4(+) + preuroporphyrinogen(8-)  (intracellular)
   Genes: ML2421

14. 5-aminolevulinate hydro-lyase (adding 5-aminolevulinate and cyclizing; porphobilinogen-forming), EC 4.2.1.24
   H(+) + 2 H2O + porphobilinogen(1-) ⇌ 2 5-aminolevulinate  (intracellular)
   Genes: ML2419

15. Nicotinate-nucleotide:dimethylbenzimidazole phospho-D-ribosyltransferase, EC 2.4.2.21
   H(+) + alpha-ribazole 5'-phosphate(2-) + nicotinate ⇌ 5,6-dimethylbenzimidazole + nicotinate beta-D-ribonucleotide  (intracellular)
   Genes: ML0868